A KEGG organism pathway
Organism: Phocaeicola dorei HS1_L_3_B_079 (Prokaryotes > Bacteria > Bacteroidota > Phocaeicola)
Genes are placed on KEGG's reference pathway by orthology. The organism may not use every step.

[Interactions and regulation (reference wiring, genes placed by orthology)]
* GV66_07400 [luxS] is linked to R-THMF (relation type not given).

[Genes]
* GV66_07400: S-ribosylhomocysteinase [K07173; EC 4.4.1.21]
* GV66_21740: anthranilate synthase subunit I [K01657; EC 4.1.3.27]
* GV66_21745: anthranilate synthase subunit II [K01658; EC 4.1.3.27]
* GV66_20740: glutamate decarboxylase [K01580; EC 4.1.1.15]
* GV66_20775: amino acid transporter [K20265]
* GV66_00045: long-chain fatty acid--CoA ligase [K01897; EC 6.2.1.3]
* GV66_07965: long-chain fatty acid--CoA ligase [K01897; EC 6.2.1.3]
* GV66_16075: long-chain fatty acid--CoA ligase [K01897; EC 6.2.1.3]
* GV66_20620: long-chain fatty acid--CoA ligase [K01897; EC 6.2.1.3]
* GV66_07600: riboflavin biosynthesis protein RibD [K11752; EC 3.5.4.26, 1.1.1.193]
* GV66_01365: multidrug transporter [K18139]
* GV66_08675: multidrug transporter [K18139]
* GV66_18640: membrane protein [K18139]
* GV66_19525: membrane protein [K18139]
* GV66_05770: hypothetical protein [K11031]
* GV66_06030: peptidase C39 [K20344]
* GV66_06025: MFP transporter [K20345]
* GV66_18065: insertase [K03217]
* GV66_04550: peptidase [K14645; EC 3.4.21.-]
* GV66_06890: preprotein translocase subunit SecD [K12257]
* GV66_03840: preprotein translocase subunit SecE [K03073]
* GV66_13960: preprotein translocase subunit SecG [K03075]
* GV66_03675: preprotein translocase subunit SecY [K03076]
* GV66_19725: preprotein translocase subunit YajC [K03210]
* secA (GV66_13705): preprotein translocase subunit SecA [K03070; EC 7.4.2.8]
* GV66_17700: cell division protein FtsY [K03110]
* GV66_11240: signal recognition particle [K03106; EC 3.6.5.4]

This pathway is Quorum sensing - Phocaeicola dorei HS1_L_3_B_079.
KEGG pathway bdh02024
Class: Cellular Processes > Cellular community - prokaryotes
